One subsystem of S3_Dataset (fcentler/microbialSim), a genome-scale metabolic model of an organism or community that the file does not name: 6 reactions and 4 genes.

- H+ + O-Phospho-L-serine + Sulfite <-> L-cysteate + Phosphate in the cytoplasm. selanocystathionine beta-synthase, encoded by Mhun_2977.
- 2-Oxoglutarate + L-cysteate <-> 3-Sulfopyruvate + L-Glutamate in the cytoplasm. L-Cysteate:2-oxoglutarate aminotransferase (EC 2.6.1.1), encoded by Mhun_911 or Mhun_2478.
- 3-Sulfopyruvate + H+ <-> 2-sulfoacetaldehyde + CO2 in the cytoplasm. sulfopyruvate decarboxylase (EC 4.1.1.79), encoded by Mhun_2976.
- 2-sulfoacetaldehyde + L-Cysteine <-> 2-(sulfomethyl)thiazolidine-4-carboxylic acid + H2O in the cytoplasm. sulfomethyl thiazolidine synthase, no gene assigned.
- 2-(sulfomethyl)thiazolidine-4-carboxylic acid + H+ + NADH <-> NAD+ + sulfoethylcysteine in the cytoplasm. sulfoethylcysteine synthase, no gene assigned.
- H2O + sulfoethylcysteine <-> coenzyme m + Ammonium + Pyruvate in the cytoplasm. coenzyme M synthase, no gene assigned.

Subsystem: Coenzyme M Biosynthesis